A KEGG organism pathway
Organism: Rattus norvegicus (rat) (Eukaryotes > Animals > Mammals > Rodents) (part 15 of 15)
Derived from the reference map by orthology, which does not show that the pathway is active here.

Further reactions:
* 2,3-Epoxymenaquinone <=> Menaquinol. 2,3-Epoxymenaquinone + Gla protein + H2O <=> Menaquinol + Gla protein precursor + CO2 + Oxygen (R09991, EC 4.1.1.90). Catalysed by vitamin K-dependent gamma-carboxylase: Ggcx.
* 2,3-Epoxymenaquinone <=> Menaquinone. 2,3-Epoxymenaquinone + Dithiothreitol <=> Menaquinone + Oxidized dithiothreitol + H2O (R09992, EC 1.17.4.4). Catalysed by vitamin-K-epoxide reductase (warfarin-sensitive): Vkorc1, Vkorc1l1.
* Linamarin <=> Acetone cyanohydrin. Linamarin + H2O <=> Acetone cyanohydrin + beta-D-Glucose (R10040, EC 3.2.1.21). Catalysed by beta-glucosidase: Gba3.
* N-Acetylaspartylglutamylglutamate <=> N-Acetylaspartylglutamate. N-Acetylaspartylglutamylglutamate + H2O <=> N-Acetylaspartylglutamate + L-Glutamate (R10688, EC 3.4.17.21). Catalysed by glutamate carboxypeptidase II (folate hydrolase 1): Folh1 (85309).
* N-Acetylaspartylglutamate <=> N-Acetyl-L-aspartate. ATP + N-Acetyl-L-aspartate + L-Glutamate <=> ADP + Orthophosphate + N-Acetylaspartylglutamate (R10678, EC 6.3.2.41, 6.3.2.42). Catalysed by beta-citrylglutamate/N-acetylaspartylglutamate synthase: Rimklbl1, Rimklb; N-acetylaspartylglutamate/N-acetylaspartylglutamylglutamate synthase: Rimkla (313553).
* N-Acetylaspartylglutamate <=> N-Acetyl-L-aspartate. N-Acetylaspartylglutamate + H2O <=> N-Acetyl-L-aspartate + L-Glutamate (R10687, EC 3.4.17.21). Catalysed by glutamate carboxypeptidase II (folate hydrolase 1): Folh1.
* N-Acetylaspartylglutamylglutamate <=> N-Acetylaspartylglutamate. ATP + N-Acetylaspartylglutamate + L-Glutamate <=> ADP + Orthophosphate + N-Acetylaspartylglutamylglutamate (R10693, EC 6.3.2.42). Catalysed by N-acetylaspartylglutamate/N-acetylaspartylglutamylglutamate synthase: Rimkla.
* Very-long-chain (3R)-3-hydroxyacyl-CoA <=> Very-long-chain 3-oxoacyl-CoA. Very-long-chain (3R)-3-hydroxyacyl-CoA + NADP+ <=> Very-long-chain 3-oxoacyl-CoA + NADPH + H+ (R10826, EC 1.1.1.330). Catalysed by 17beta-estradiol 17-dehydrogenase / very-long-chain 3-oxoacyl-CoA reductase: Hsd17b12.
* Very-long-chain (3R)-3-hydroxyacyl-CoA <=> Very-long-chain trans-2,3-dehydroacyl-CoA. Very-long-chain (3R)-3-hydroxyacyl-CoA <=> Very-long-chain trans-2,3-dehydroacyl-CoA + H2O (R10827, EC 4.2.1.134). Catalysed by very-long-chain (3R)-3-hydroxyacyl-CoA dehydratase: Hacd2 (102551408), Hacd3 (300783), Hacd4 (362540), Hacd1 (680115).
* 1-Phosphatidyl-1D-myo-inositol 3,5-bisphosphate <=> 1-Phosphatidyl-1D-myo-inositol 5-phosphate. 1-Phosphatidyl-1D-myo-inositol 3,5-bisphosphate + H2O <=> 1-Phosphatidyl-1D-myo-inositol 5-phosphate + Orthophosphate (R10928, EC 3.1.3.95). Catalysed by myotubularin: Mtm1; myotubularin-related protein 1/2: Mtmr2 (315422), Mtmr1 (317296); myotubularin-related protein 3/4: Mtmr4 (287607), Mtmr3 (305482); myotubularin-related protein 6/7/8: Mtmr6 (305935), Mtmr7 (306490); myotubularin-related protein 14: Mtmr14 (312634).
* 1-Phosphatidyl-1D-myo-inositol 5-phosphate <=> 1-Phosphatidyl-D-myo-inositol 4,5-bisphosphate. ATP + 1-Phosphatidyl-1D-myo-inositol 5-phosphate <=> ADP + 1-Phosphatidyl-D-myo-inositol 4,5-bisphosphate (R05803, EC 2.7.1.149). Catalysed by 1-phosphatidylinositol-5-phosphate 4-kinase: Pip4k2a (116723), Pip4k2c (140607), Pip4k2b (89812).
* (S)-2-Aminobutanoate <=> 2-Oxobutanoate. (S)-2-Aminobutanoate + 2-Oxoglutarate <=> 2-Oxobutanoate + L-Glutamate (R10991, EC 2.6.1.42). Catalysed by branched-chain amino acid aminotransferase: Bcat1, Bcat2.
* (S)-2-Aminobutanoate <=> 2-Oxobutanoate. L-Alanine + 2-Oxobutanoate <=> Pyruvate + (S)-2-Aminobutanoate (R10992, EC 2.6.1.44). Catalysed by alanine-glyoxylate transaminase / (R)-3-amino-2-methylpropionate-pyruvate transaminase: Agxt2.
* (S)-2-Aminobutanoate <=> gamma-L-Glutamyl-L-2-aminobutyrate. ATP + L-Glutamate + (S)-2-Aminobutanoate <=> ADP + Orthophosphate + gamma-L-Glutamyl-L-2-aminobutyrate (R10993, EC 6.3.2.2). Catalysed by glutamate---cysteine ligase catalytic subunit: Gclc; glutamate---cysteine ligase regulatory subunit: Gclm.
* gamma-L-Glutamyl-L-2-aminobutyrate <=> Ophthalmate. ATP + gamma-L-Glutamyl-L-2-aminobutyrate + Glycine <=> ADP + Orthophosphate + Ophthalmate (R10994, EC 6.3.2.3). Catalysed by glutathione synthase: Gss.
* Isomaltose <=> D-Glucose. Isomaltose + H2O <=> alpha-D-Glucose + D-Glucose (R01718, EC 3.2.1.10). Catalysed by sucrase-isomaltase: Si.
* 1-Phosphatidyl-1D-myo-inositol 3,5-bisphosphate <=> 1-Phosphatidyl-1D-myo-inositol 3-phosphate. 1-Phosphatidyl-1D-myo-inositol 3,5-bisphosphate + H2O <=> 1-Phosphatidyl-1D-myo-inositol 3-phosphate + Orthophosphate (R12124, EC 3.1.3.-). Catalysed by phosphatidylinositol 3,5-bisphosphate 5-phosphatase: Fig4 (309855).
* Polyprenol <=> Dolichol. Dolichol + NADP+ <=> Polyprenol + NADPH + H+ (R12299, EC 1.3.1.94). Catalysed by 3-oxo-5-alpha-steroid 4-dehydrogenase 3 / polyprenol reductase: Srd5a3.
* Dolichol <=> Dolichyl phosphate. CTP + Dolichol <=> CDP + Dolichyl phosphate (R01018, EC 2.7.1.108). Catalysed by dolichol kinase: Dolk (311847).
* Dolichol <=> Dolichal. Dolichol + NADP+ <=> Dolichal + NADPH + H+ (R13403, EC 1.1.1.441). Catalysed by polyprenol dehydrogenase [NAD(P)H]: Dhrsx (288525).
* Dolichal <=> ditrans,polycis-Polyprenal. Dolichal + NADP+ <=> ditrans,polycis-Polyprenal + NADPH + H+ (R13444, EC 1.3.1.94). Catalysed by 3-oxo-5-alpha-steroid 4-dehydrogenase 3 / polyprenol reductase: Srd5a3.
* C22972 <=> C22966 + Hexadecanoic acid. C22972 + H2O <=> C22966 + Hexadecanoic acid (R12687, EC 3.-.-.-). Catalysed by GPI inositol-deacylase: Pgap1.
* C22966 <=> C22967. C22966 + H2O <=> C22967 + Unsaturated fatty acid (R13395, EC 3.1.1.-). Catalysed by post-GPI attachment to proteins factor 3: Pgap3.
* Daidzin <=> Daidzein. Daidzin + H2O <=> Daidzein + beta-D-Glucose (R13051, EC 3.2.1.21). Catalysed by beta-glucosidase: Gba3.
* Sialyl-3-paragloboside <=> IV4GalNAcb-SPG ganglioside. Sialyl-3-paragloboside + UDP-N-acetyl-D-galactosamine <=> IV4GalNAcb-SPG ganglioside + UDP (R13169, EC 2.4.1.165). Catalysed by beta-1,4-N-acetylgalactosaminyltransferase 2: B4galnt2 (688155).
* Globo-H <=> Globo-A. Globo-H + UDP-N-acetyl-D-galactosamine <=> Globo-A + UDP (R13171, EC 2.4.1.40). Catalysed by histo-blood group ABO system transferase: Abo, Abo2, Abo3.
* Globo-H <=> Globo-B. Globo-H + UDP-D-galactose <=> Globo-B + UDP (R13172, EC 2.4.1.37). Catalysed by histo-blood group ABO system transferase: Abo, Abo2, Abo3.
* 5alpha-Pregnane-3,20-dione <=> 5alpha-Pregnan-17alpha-ol-3,20-dione. 5alpha-Pregnane-3,20-dione + [Reduced NADPH---hemoprotein reductase] + Oxygen <=> 5alpha-Pregnan-17alpha-ol-3,20-dione + [Oxidized NADPH---hemoprotein reductase] + H2O (R13212, EC 1.14.14.19). Catalysed by steroid 17alpha-monooxygenase / 17alpha-hydroxyprogesterone deacetylase: Cyp17a1.
* (GlcN)1 (Man)3 (EtN)2 (P)2 (protein)1 (Ino-P)1 <=> (GalNAc)1 (GlcN)1 (Man)3 (EtN)2 (P)2 (protein)1 (Ino-P)1. UDP-N-acetyl-D-galactosamine + G13046 <=> UDP + G13350 (R13390). Catalysed by post-GPI attachment to proteins factor 4: Pgap4 (362518).
* (GalNAc)1 (GlcN)1 (Man)3 (EtN)2 (P)2 (protein)1 (Ino-P)1 <=> (Gal)1 (GalNAc)1 (GlcN)1 (Man)3 (EtN)2 (P)2 (protein)1 (Ino-P)1. UDP-D-galactose + G13350 <=> UDP + G13351 (R13391, EC 2.4.1.62). Catalysed by ganglioside galactosyltransferase: B3galt4.
* Polyprenol <=> ditrans,polycis-Polyprenal. Polyprenol + NAD+ <=> ditrans,polycis-Polyprenal + NADH + H+ (R13402, EC 1.1.1.441). Catalysed by polyprenol dehydrogenase [NAD(P)H]: Dhrsx.
* 21-Deoxycortisol <=> 11beta-Hydroxyandrost-4-ene-3,17-dione. 21-Deoxycortisol + [Reduced NADPH---hemoprotein reductase] + Oxygen <=> 11beta-Hydroxyandrost-4-ene-3,17-dione + Acetate + [Oxidized NADPH---hemoprotein reductase] + H2O (R13460, EC 1.14.14.32). Catalysed by steroid 17alpha-monooxygenase / 17alpha-hydroxyprogesterone deacetylase: Cyp17a1.
* Acyl-[acyl-carrier protein] + Malonyl-[acyl-carrier protein] <=> 3-Oxoacyl-[acyl-carrier protein] + CO2 + Acyl-carrier protein (R02768, EC 2.3.1.179). Catalysed by 3-oxoacyl-[acyl-carrier-protein] synthase II: Oxsm.

Other genes on the map:
* Uqcrfs1 (291103): cytochrome b-c1 complex subunit Rieske, mitochondrial [K00411; EC 7.1.1.8]
* mt-Cytb (26192): cytochrome b [K00412]
* Cyc1 (300047): cytochrome c-1 [K00413]
* Uqcrc1 (301011): cytochrome b-c1 complex subunit 1, mitochondrial precursor [K00414]
* Uqcrc2 (293448): cytochrome b-c1 complex subunit 2, mitochondrial precursor [K00415]
* Uqcrh (366448): cytochrome b-c1 complex subunit 6, mitochondrial [K00416]
* Uqcrbl2 (103693740): cytochrome b-c1 complex subunit 7-like [K00417]
* Uqcrb (362897): cytochrome b-c1 complex subunit 7 [K00417]
* Uqcrbl1 (685596): cytochrome b-c1 complex subunit 7-like [K00417]
* Uqcrq (497902): cytochrome b-c1 complex subunit 8 [K00418]
* Uqcr10-ps1 (100361126): cytochrome b-c1 complex subunit 9 [K00419]
* Uqcr10 (685322): ubiquinol-cytochrome c reductase complex 7.2kDa protein [K00419]
* Uqcr11l1 (100362798): cytochrome b-c1 complex subunit 10-like [K00420]
* 120097699: ubiquinol-cytochrome c reductase subunit 10 [K00420]
* Uqcr11 (690848): ubiquinol-cytochrome c reductase, complex III subunit XI [K00420]
* Scd (246074): acyl-CoA desaturase 1 [K00507; EC 1.14.19.1]
* Scd4 (499358): stearoyl-CoA desaturase 4 [K00507; EC 1.14.19.1]
* Scd3 (681458): acyl-CoA desaturase 3 [K00507; EC 1.14.19.1]
* Scd2 (83792): stearoyl-CoA desaturase 2 [K00507; EC 1.14.19.1]
* B3gat1 (117108): galactosylgalactosylxylosylprotein 3-beta-glucuronosyltransferase 1 [K00735; EC 2.4.1.135]
* St6gal2 (301155): beta-galactoside alpha-2,6-sialyltransferase 2 [K00779; EC 2.4.3.1]
* Atp4a (24216): potassium-transporting ATPase alpha chain 1 [K01542; EC 7.2.2.19]
* Atp4b (24217): potassium-transporting ATPase subunit beta [K01543; EC 7.2.2.19]
* Atp12a (171028): potassium-transporting ATPase alpha chain 2 isoform b [K01544; EC 7.2.2.19]
* Glce (363073): D-glucuronyl C5-epimerase [K01793; EC 5.1.3.17]
* mt-Atp8 (26196): ATP synthase F0 subunit 8 [K02125]
* mt-Atp6 (26197): ATP synthase F0 subunit 6 [K02126]
* Atp5pb (171375): ATP synthase F(0) complex subunit B1, mitochondrial precursor [K02127]
* Atp5mc2l1 (100361833): ATP synthase F(0) complex subunit C2, mitochondrial-like [K02128]
* Atp5mc3 (114630): ATP synthase F(0) complex subunit C3, mitochondrial precursor [K02128]
* 120098314: F-type H+-transporting ATPase subunit c [K02128]
* Atp5mc2 (171082): ATP synthase F(0) complex subunit C2, mitochondrial precursor [K02128]
* Atp5mc1 (29754): ATP synthase F(0) complex subunit C1, mitochondrial precursor [K02128]
* Atp5mc1l2 (366614): ATP synthase F(0) complex subunit C1, mitochondrial-like [K02128]
* Atp5mc2l2 (499512): ATP synthase F(0) complex subunit C2, mitochondrial-like [K02128]
* Atp5mc1l1 (689961): ATP synthase F(0) complex subunit C1, mitochondrial-like [K02128]
* 120095138: LOW QUALITY PROTEIN: ATP synthase subunit e, mitochondrial-like [K02129]
* Atp5me (140608): ATP synthase subunit e, mitochondrial [K02129]
* 689271: ATP synthase subunit f [K02130]
* Atp5mf (690441): ATP synthase subunit f, mitochondrial [K02130]
* Atp5pf (94271): ATP synthase-coupling factor 6, mitochondrial precursor [K02131]
* Atp5f1a (65262): ATP synthase subunit alpha, mitochondrial precursor [K02132]
* Atp5f1b (171374): ATP synthase subunit beta, mitochondrial precursor [K02133; EC 7.1.2.2]
* Atp5f1d (245965): ATP synthase subunit delta, mitochondrial precursor [K02134]
* 100361879: F-type H+-transporting ATPase subunit epsilon [K02135]
* Atp5f1e (245958): ATP synthase subunit epsilon, mitochondrial [K02135]
* Atp5f1c (116550): ATP synthase subunit gamma, mitochondrial [K02136]
* Atp5po (192241): ATP synthase subunit O, mitochondrial precursor [K02137]
* Atp5pd (641434): ATP synthase subunit d, mitochondrial [K02138]
* Atp5pdl1 (688022): ATP synthase subunit d, mitochondrial-like [K02138]
* 120094169: ATP synthase subunit g, mitochondrial-like [K02140]
* 120095262: ATP synthase subunit g, mitochondrial-like [K02140]
* 120097069: ATP synthase subunit g, mitochondrial-like [K02140]
* Atp5mg (300677): ATP synthase subunit g, mitochondrial [K02140]
* Atp5mgl3 (679690): ATP synthase subunit g, mitochondrial-like [K02140]
* Atp5mgl4 (680026): ATP synthase subunit g, mitochondrial-like [K02140]
* Atp6v1h (297797): V-type proton ATPase subunit H [K02144]
* Atp6v1a (685232): V-type proton ATPase catalytic subunit A [K02145; EC 7.1.2.2]
* Atp6v0d1 (291969): V-type proton ATPase subunit d 1 [K02146]
* Atp6v0d2 (297932): V-type proton ATPase subunit d 2 [K02146]
* Atp6v1b2 (117596): V-type proton ATPase subunit B, brain isoform [K02147]
* Atp6v1b1 (312488): V-type proton ATPase subunit B, kidney isoform [K02147]
* Atp6v1c1 (299971): V-type proton ATPase subunit C 1 [K02148]
* Atp6v1c2 (362802): V-type proton ATPase subunit C 2 [K02148]
* Atp6v1d (299159): V-type proton ATPase subunit D [K02149]
* Atp6v1e1 (297566): V-type proton ATPase subunit E 1 [K02150]
* Atp6v1e2 (366545): V-type proton ATPase subunit E 2 [K02150]
* Atp6v1f (116664): V-type proton ATPase subunit F [K02151]
* Atp6v1g3 (289407): V-type proton ATPase subunit G 3 [K02152]
* Atp6v1g1 (298103): V-type proton ATPase subunit G 1 [K02152]
* Atp6v1g2 (368044): V-type proton ATPase subunit G 2 [K02152]
* Atp6v1g1l1 (501686): V-type proton ATPase subunit G 1-like [K02152]
* Atp6v0e2 (436582): V-type proton ATPase subunit e 2 [K02153]
* Atp6v0e1 (94170): V-type proton ATPase subunit e 1 [K02153]
* Atp6v0a2 (116455): V-type proton ATPase 116 kDa subunit a [K02154]
* Tcirg1 (293650): V-type proton ATPase 116 kDa subunit a [K02154]
* Atp6v0a4 (296981): V-type proton ATPase 116 kDa subunit a [K02154]
* Atp6v0a1 (29757): V-type proton ATPase 116 kDa subunit a1 [K02154]
* Atp6v0c (170667): V-type proton ATPase 16 kDa proteolipid subunit [K02155]
* mt-Co1 (26195): cytochrome c oxidase subunit I [K02256; EC 7.1.1.9]
* Cox11 (103693419): cytochrome c oxidase copper chaperone COX11 [K02258]
* Cox17 (89786): COX17 homolog, cytochrome c oxidase assembly protein [K02260]
* mt-Co2 (26198): cytochrome c oxidase subunit II [K02261]
* mt-Co3 (26204): cytochrome c oxidase subunit III [K02262]
* Cox4i1 (29445): cytochrome c oxidase subunit 4 isoform 1, mitochondrial precursor [K02263]
* Cox4i2 (84683): cytochrome c oxidase subunit 4 isoform 2, mitochondrial isoform 2 precursor [K02263]
* 100361008: cytochrome c oxidase subunit 5a [K02264]
* Cox5a (252934): cytochrome c oxidase subunit 5A, mitochondrial precursor [K02264]
* Cox5b (94194): cytochrome c oxidase subunit 5B, mitochondrial precursor [K02265]
* Cox6a2 (25278): cytochrome c oxidase subunit 6A2, mitochondrial precursor [K02266]
* Cox6a1 (25282): cytochrome c oxidase subunit 6A1, mitochondrial precursor [K02266]
* 120103152: cytochrome c oxidase subunit 6b [K02267]
* Cox6b2 (654441): cytochrome c oxidase subunit 6B2 [K02267]
* Cox6b1 (688869): cytochrome c oxidase subunit 6B1 [K02267]
* 120098258: cytochrome c oxidase subunit 6c [K02268]
* Cox6c (54322): cytochrome c oxidase subunit 6C-2 [K02268]
* Cox7a2 (29507): cytochrome c oxidase subunit 7A2, mitochondrial precursor [K02270]
* Cox7a2l (298762): cytochrome c oxidase subunit 7A2 like [K02270]
* Cox7a1 (687508): cytochrome c oxidase subunit 7A1 [K02270]
* Cox7a2-ps2 (688386): cytochrome c oxidase subunit 7A2, mitochondrial [K02270]
* Cox7b2 (100361960): cytochrome c oxidase subunit 7B, mitochondrial [K02271]
* Cox7b (303393): cytochrome c oxidase subunit 7B, mitochondrial precursor [K02271]
* Cox7c (100188937): cytochrome c oxidase subunit 7C, mitochondrial [K02272]
* Cox7cl1 (100360357): cytochrome c oxidase subunit 7C, mitochondrial-like [K02272]
* 120095266: cytochrome c oxidase subunit 7c [K02272]
* Cox8a (171335): cytochrome c oxidase subunit 8A, mitochondrial precursor [K02273]
* Cox8b (25250): cytochrome c oxidase subunit 8B, mitochondrial precursor [K02273]
* Cox8c (360229): cytochrome c oxidase subunit 8C, mitochondrial [K02273]
* Fuom (293587): fucose mutarotase [K02431; EC 5.1.3.29]
* Gnpda2 (289608): glucosamine-6-phosphate isomerase 2 [K02564; EC 3.5.99.6]
* Gnpda1 (683570): glucosamine-6-phosphate isomerase 1 [K02564; EC 3.5.99.6]
* Ndst1 (29633): bifunctional heparan sulfate N-deacetylase/N-sulfotransferase 1 [K02576; EC 3.5.1.-, 2.8.2.8]
* Ndst2 (114002): bifunctional heparan sulfate N-deacetylase/N-sulfotransferase 2 [K02577; EC 3.5.1.-, 2.8.2.8]
* Ndst3 (295430): bifunctional heparan sulfate N-deacetylase/N-sulfotransferase 3 [K02578; EC 3.5.1.-, 2.8.2.8]
* Ndst4 (362035): bifunctional heparan sulfate N-deacetylase/N-sulfotransferase 4 [K02579; EC 3.5.1.-, 2.8.2.8]
* Slc33a1 (64018): acetyl-coenzyme A transporter 1 [K03372; EC 2.3.1.-]
* Atp6v0b (298451): V-type proton ATPase 21 kDa proteolipid subunit [K03661]
* Atp6ap1 (83615): V-type proton ATPase subunit S1 precursor [K03662]
* St3gal6 (304023): type 2 lactosamine alpha-2,3-sialyltransferase [K03792; EC 2.4.3.6]
* Ndufs4 (499529): NADH dehydrogenase [ubiquinone] iron-sulfur protein 4, mitochondrial precursor [K03937]
* Ndufs5-ps2 (100363268): NADH dehydrogenase [ubiquinone] iron-sulfur protein 5 [K03938]
* Ndufs5 (362588): NADH dehydrogenase [ubiquinone] iron-sulfur protein 5 [K03938]
* Ndufs6-ps1 (29478): NADH dehydrogenase [ubiquinone] iron-sulfur protein 6, mitochondrial precursor [K03939]
* Ndufs6 (679739): NADH dehydrogenase [ubiquinone] iron-sulfur protein 6 [K03939]
* Ndufv3 (64539): NADH dehydrogenase [ubiquinone] flavoprotein 3, mitochondrial isoform 2 [K03944]
* Ndufa1 (363441): NADH dehydrogenase [ubiquinone] 1 alpha subcomplex subunit 1 [K03945]
* 120099907: NADH dehydrogenase (ubiquinone) 1 alpha subcomplex subunit 2 [K03946]
* Ndufa2 (291660): NADH dehydrogenase [ubiquinone] 1 alpha subcomplex subunit 2 [K03946]
* Ndufa3-ps3 (684509): NADH dehydrogenase [ubiquinone] 1 alpha subcomplex subunit 3 [K03947]
* Ndufa3 (691001): NADH dehydrogenase [ubiquinone] 1 alpha subcomplex subunit 3 [K03947]
* Coxfa4l2 (100362331): NADH dehydrogenase [ubiquinone] 1 alpha subcomplex subunit 4-like 2 [K03948]
* Coxfa4 (681024): cytochrome c oxidase subunit NDUFA4 [K03948]
* Ndufa5 (25488): NADH dehydrogenase [ubiquinone] 1 alpha subcomplex subunit 5 [K03949]
* Ndufa6 (315167): NADH dehydrogenase [ubiquinone] 1 alpha subcomplex subunit 6 [K03950]
* 120101567: NADH dehydrogenase (ubiquinone) 1 alpha subcomplex subunit 7 [K03951]
* Ndufa7 (299643): NADH dehydrogenase [ubiquinone] 1 alpha subcomplex subunit 7 [K03951]
* Ndufa8 (296658): NADH dehydrogenase [ubiquinone] 1 alpha subcomplex subunit 8 [K03952]
* Ndufa9 (362440): NADH dehydrogenase [ubiquinone] 1 alpha subcomplex subunit 9, mitochondrial [K03953]
* Ndufa10l1 (316632): NADH dehydrogenase (ubiquinone) 1 alpha subcomplex 10-like [K03954]
* Ndufa10 (678759): NADH dehydrogenase [ubiquinone] 1 alpha subcomplex subunit 10, mitochondrial precursor [K03954]
* Ndufab1 (293453): acyl carrier protein, mitochondrial [K03955]
* Ndufa11 (301123): NADH dehydrogenase [ubiquinone] 1 alpha subcomplex subunit 11 [K03956]
* Ndufb1 (100912357): nADH dehydrogenase [ubiquinone] 1 beta subcomplex subunit 1 [K03957]
* Ndufb2 (362344): NADH dehydrogenase [ubiquinone] 1 beta subcomplex subunit 2, mitochondrial [K03958]
* Ndufb3l1 (103690609): NADH dehydrogenase [ubiquinone] 1 beta subcomplex subunit 3-like [K03959]
* Ndufb3l2 (103691697): NADH dehydrogenase [ubiquinone] 1 beta subcomplex subunit 3-like [K03959]
* Ndufb3l3 (103694107): NADH dehydrogenase [ubiquinone] 1 beta subcomplex subunit 3-like [K03959]
* 120098318: NADH dehydrogenase (ubiquinone) 1 beta subcomplex subunit 3 [K03959]
* Ndufb3 (301427): NADH dehydrogenase [ubiquinone] 1 beta subcomplex subunit 3 [K03959]
* Ndufb4l4 (100361934): NADH dehydrogenase [ubiquinone] 1 beta subcomplex subunit 4-like [K03960]
* Ndufb4l5 (103691107): NADH dehydrogenase [ubiquinone] 1 beta subcomplex subunit 4-like [K03960]
* 120094308: NADH dehydrogenase (ubiquinone) 1 beta subcomplex subunit 4 [K03960]
* Ndufb4 (288088): NADH dehydrogenase [ubiquinone] 1 beta subcomplex subunit 4 [K03960]
* Ndufb4l3 (499131): similar to NADH:ubiquinone oxidoreductase B15 subunit [K03960]
* Ndufb4l1 (501886): NADH dehydrogenase [ubiquinone] 1 beta subcomplex subunit 4-like [K03960]
* Ndufb5 (294964): NADH dehydrogenase [ubiquinone] 1 beta subcomplex subunit 5, mitochondrial [K03961]
* Ndufb6 (297990): NADH dehydrogenase [ubiquinone] 1 beta subcomplex subunit 6 [K03962]
* Ndufb7 (361385): NADH dehydrogenase [ubiquinone] 1 beta subcomplex subunit 7 [K03963]
* Ndufb8 (293991): NADH dehydrogenase [ubiquinone] 1 beta subcomplex subunit 8, mitochondrial [K03964]
* Ndufb9 (299954): NADH dehydrogenase [ubiquinone] 1 beta subcomplex subunit 9 [K03965]
* Ndufb10 (681418): NADH dehydrogenase [ubiquinone] 1 beta subcomplex subunit 10 [K03966]
* Ndufc1 (689938): NADH dehydrogenase [ubiquinone] 1 subunit C1, mitochondrial [K03967]
* Ndufc2 (293130): NADH dehydrogenase [ubiquinone] 1 subunit C2 [K03968]
* Gpaa1 (300046): glycosylphosphatidylinositol anchor attachment 1 protein [K05289]
* Pigk (295543): GPI-anchor transamidase precursor [K05290]
* Pigs (303277): GPI transamidase component PIG-S [K05291]
* Pigt (296360): GPI transamidase component PIG-T precursor [K05292]
* Pigu (353304): phosphatidylinositol glycan anchor biosynthesis class U protein precursor [K05293]
* Cycs-ps9 (100363502): cytochrome c [K08738]
* 120099910: cytochrome c [K08738]
* Cycs (25309): cytochrome c, somatic [K08738]
* Cyct (25310): cytochrome c, testis-specific [K08738]
* Cycsl3 (290019): cytochrome c, somatic-like [K08738]
* Cycsl1 (679794): cytochrome c, somatic-like [K08738]
* Cycsl2 (690675): cytochrome c, somatic-like [K08738]
* B4galnt3 (500306): beta-1,4-N-acetylgalactosaminyltransferase 3 [K09656; EC 2.4.1.244]
* B4galnt4 (309105): N-acetyl-beta-glucosaminyl-glycoprotein 4-beta-N-acetylgalactosaminyltransferase 1 [K09657; EC 2.4.1.244]
* Chst8 (308511): carbohydrate sulfotransferase 8 [K09672; EC 2.8.2.-]
* Chst9 (291770): carbohydrate sulfotransferase 9 [K09673; EC 2.8.2.-]
* Chst10 (140568): carbohydrate sulfotransferase 10 precursor [K09674; EC 2.8.2.-]
* B3gat2 (64544): galactosylgalactosylxylosylprotein 3-beta-glucuronosyltransferase 2 precursor [K10157; EC 2.4.1.135]
* Fads1 (84575): acyl-CoA (8-3)-desaturase [K10224; EC 1.14.19.44]
* Ndufb11 (299310): NADH dehydrogenase [ubiquinone] 1 beta subcomplex subunit 11, mitochondrial [K11351]
* Ndufa12 (299739): NADH dehydrogenase [ubiquinone] 1 alpha subcomplex subunit 12 [K11352]
* Ndufa13 (100911483): NADH dehydrogenase [ubiquinone] 1 alpha subcomplex subunit 13 [K11353]
* Pdhx (311254): pyruvate dehydrogenase protein X component, mitochondrial [K13997]
* Pfkfb1 (24638): 6-phosphofructo-2-kinase/fructose-2, 6-bisphosphatase 1 isoform 1 [K19028; EC 2.7.1.105, 3.1.3.46]
* Pfkfb2 (24640): 6-phosphofructo-2-kinase/fructose-2, 6-bisphosphatase 2 isoform a [K19029; EC 2.7.1.105, 3.1.3.46]
* Pfkfb4 (54283): 6-phosphofructo-2-kinase/fructose-2, 6-bisphosphatase 4 [K19030; EC 2.7.1.105, 3.1.3.46]
* Fahd2a (296131): fumarylacetoacetate hydrolase domain-containing protein 2 [K29029; EC 5.3.2.2]

The pathway described above: Metabolic pathways - Rattus norvegicus (rat)
KEGG pathway rno01100

Modules complete in this genome:
* Steroid hormone biosynthesis, cholesterol => pregnenolone => progesterone (M00107)
* C21-Steroid hormone biosynthesis, progesterone => cortisol/cortisone (M00109)
* C19/C18-Steroid hormone biosynthesis, pregnenolone => androstenedione => estrone (M00110)
* Serine biosynthesis, glycerate-3P => serine (M00020)
* GABA (gamma-Aminobutyrate) shunt (M00027)
* Thyroid hormone biosynthesis, tyrosine => triiodothyronine/thyroxine (M00043)
* C10-C20 isoprenoid biosynthesis, non-plant eukaryotes (M00367)
* Urea cycle (M00029)
* Methionine degradation (M00035)
* Ubiquinone biosynthesis, eukaryotes, 4-hydroxybenzoate + polyprenyl-PP => ubiquinone (M00128)
* Ascorbate biosynthesis, animals, glucose-1P => ascorbate (M00129)
* Pyrimidine degradation, uracil => beta-alanine, thymine => 3-aminoisobutanoate (M00046)
* De novo purine biosynthesis, PRPP + glutamine => IMP (M00048)
* Adenine ribonucleotide biosynthesis, IMP => ADP,ATP (M00049)
* Guanine ribonucleotide biosynthesis, IMP => GDP,GTP (M00050)
* Pyrimidine ribonucleotide biosynthesis, UMP => UDP/UTP,CDP/CTP (M00052)
* Inositol phosphate metabolism, PI=> PIP2 => Ins(1,4,5)P3 => Ins(1,3,4,5)P4 (M00130)
* Inositol phosphate metabolism, Ins(1,3,4,5)P4 => Ins(1,3,4)P3 => myo-inositol (M00131)
* Inositol phosphate metabolism, Ins(1,3,4)P3 => phytate (M00132)
* Polyamine biosynthesis, arginine => ornithine => putrescine (M00134)
* Lysine degradation, lysine => saccharopine => acetoacetyl-CoA (M00032)
* Deoxyribonucleotide biosynthesis, ADP/GDP/CDP/UDP => dATP/dGTP/dCTP/dUTP (M00053)
* Methionine salvage pathway (M00034)
* Leucine degradation, leucine => acetoacetate + acetyl-CoA (M00036)
* beta-Oxidation, acyl-CoA synthesis (M00086)
* GABA biosynthesis, eukaryotes, putrescine => GABA (M00135)
* GPI-anchor biosynthesis, core oligosaccharide (M00065)
* Lactosylceramide biosynthesis (M00066)
* C1-unit interconversion, eukaryotes (M00141)
* NADH:ubiquinone oxidoreductase, mitochondria (M00142)
* N-glycan precursor biosynthesis (M00055)
* O-glycan biosynthesis, mucin type core (M00056)
* Glycosaminoglycan biosynthesis, linkage tetrasaccharide (M00057)
* Glycosaminoglycan biosynthesis, chondroitin sulfate backbone (M00058)
* Glycosaminoglycan biosynthesis, heparan sulfate backbone (M00059)
* Cysteine biosynthesis, homocysteine + serine => cysteine (M00338)
* Melatonin biosynthesis, animals, tryptophan => serotonin => melatonin (M00037)
* Tryptophan metabolism, tryptophan => kynurenine => 2-aminomuconate (M00038)
* Catecholamine biosynthesis, tyrosine => dopamine => noradrenaline => adrenaline (M00042)
* Tyrosine degradation, tyrosine => homogentisate (M00044)
* Histidine degradation, histidine => N-formiminoglutamate => glutamate (M00045)
* Creatine pathway (M00047)
* NADH dehydrogenase (ubiquinone) Fe-S protein/flavoprotein complex, mitochondria (M00143)
* NADH dehydrogenase (ubiquinone) 1 alpha subcomplex (M00146)
* NADH dehydrogenase (ubiquinone) 1 beta subcomplex (M00147)
* Succinate dehydrogenase (ubiquinone) (M00148)
* Citrate cycle, first carbon oxidation, oxaloacetate => 2-oxoglutarate (M00010)
* Citrate cycle, second carbon oxidation, 2-oxoglutarate => oxaloacetate (M00011)
* Glycolysis, core module involving three-carbon compounds (M00002)
* Gluconeogenesis, oxaloacetate => fructose-6P (M00003)
* Pentose phosphate pathway (Pentose phosphate cycle) (M00004)
* PRPP biosynthesis, ribose-5P => PRPP (M00005)
* Pentose phosphate pathway, oxidative phase, glucose-6P => ribulose-5P (M00006)
* Glycolysis (Embden-Meyerhof pathway), glucose => pyruvate (M00001)
* Glutathione biosynthesis, glutamate => glutathione (M00118)
* Fatty acid elongation in endoplasmic reticulum (M00415)
* Pentose phosphate pathway, non-oxidative phase, fructose-6P => ribose-5P (M00007)
* Citrate cycle (TCA cycle, Krebs cycle) (M00009)
* Cholecalciferol biosynthesis (M00103)
* Conjugated bile acid biosynthesis, cholate => taurocholate/glycocholate (M00106)
* Glucuronate pathway (uronate pathway) (M00014)
* Proline biosynthesis, glutamate => proline (M00015)
* Coenzyme A biosynthesis, pantothenate => CoA (M00120)
* C5 isoprenoid biosynthesis, mevalonate pathway (M00095)
* Acylglycerol degradation (M00098)
* Sphingosine biosynthesis (M00099)
* Sphingosine degradation (M00100)
* Cholesterol biosynthesis, FPP => cholesterol (M00101)
* Propanoyl-CoA metabolism, propanoyl-CoA => succinyl-CoA (M00741)
* Cytochrome bc1 complex respiratory unit (M00151)
* Cytochrome bc1 complex (M00152)
* Cytochrome c oxidase (M00154)
* UDP-Glc biosynthesis, Glc => UDP-Glc (M00549)
* Betaine biosynthesis, choline => betaine (M00555)
* Glycine cleavage system (M00621)
* Galactose degradation, Leloir pathway, galactose => alpha-D-glucose-1P (M00632)
* UDP-Gal biosynthesis, Gal => UDP-Gal (M00554)
* Sulfoglycolipids biosynthesis, ceramide/1-alkyl-2-acylglycerol => sulfatide/seminolipid (M00067)
* Glycosphingolipid biosynthesis, globo-series, LacCer => Gb4Cer (M00068)
* Glycosphingolipid biosynthesis, ganglio series, LacCer => GT3 (M00069)
* Glycosphingolipid biosynthesis, lacto-series, LacCer => Lc4Cer (M00070)
* Glycosphingolipid biosynthesis, neolacto-series, LacCer => nLc4Cer (M00071)
* N-glycosylation by oligosaccharyltransferase (M00072)
* N-glycan precursor trimming (M00073)
* N-glycan biosynthesis, complex type (M00075)
* Dermatan sulfate degradation (M00076)
* Chondroitin sulfate degradation (M00077)
* F-type ATPase, eukaryotes (M00158)
* V-type ATPase, eukaryotes (M00160)
* Heparan sulfate degradation (M00078)
* Keratan sulfate degradation (M00079)
* Fatty acid biosynthesis, initiation (M00082)
* Fatty acid biosynthesis, elongation (M00083)
* Pyruvate oxidation, pyruvate => acetyl-CoA (M00307)
* Fatty acid elongation in mitochondria (M00085)
* beta-Oxidation (M00087)
* Triacylglycerol biosynthesis (M00089)
* Phosphatidylcholine (PC) biosynthesis, choline => PC (M00090)
* Phosphatidylcholine (PC) biosynthesis, PE => PC (M00091)
* Phosphatidylethanolamine (PE) biosynthesis, ethanolamine => PE (M00092)
* Ceramide biosynthesis (M00094)
* beta-Oxidation, peroxisome, VLCFA (M00861)
* Heme biosynthesis, animals and fungi, glycine => heme (M00868)
* Tetrahydrobiopterin biosynthesis, GTP => BH4 (M00842)
* Arginine biosynthesis, ornithine => arginine (M00844)
* Glycogen degradation, glycogen => glucose-6P (M00855)
* Glycogen biosynthesis, glucose-1P => glycogen/starch (M00854)
* Lipoic acid biosynthesis, eukaryotes, octanoyl-ACP => dihydrolipoyl-H (M00882)
* Lipoic acid biosynthesis, animals and bacteria, octanoyl-ACP => dihydrolipoyl-H => dihydrolipoyl-E2 (M00883)
* Molybdenum cofactor biosynthesis, GTP => molybdenum cofactor (M00880)
* UDP-GlcNAc biosynthesis, eukaryotes, Fru-6P => UDP-GlcNAc (M00892)
* O-glycan biosynthesis, mannose type (core M3) (M00872)
* beta-Oxidation, peroxisome, tri/dihydroxycholestanoyl-CoA => choloyl/chenodeoxycholoyl-CoA (M00862)
* Pyrimidine deoxyribonucleotide biosynthesis, UDP => dTTP (M00938)
* Proline degradation, proline => glutamate (M00970)
* Proline metabolism (M00972)
* Guanine ribonucleotide degradation, GMP => Urate (M00959)
* CMP-Neu5Ac/Neu5Gc biosynthesis, animals, UDP-GlcNAc => CMP-Neu5Ac => CMP-Neu5Gc (M00955)
* Betaine metabolism, animals, betaine => glycine (M00974)
* Adenine ribonucleotide degradation, AMP => Urate (M00958)
* NAD biosynthesis, tryptophan => quinolinate => NAD (M00912)
* GDP-L-Fuc biosynthesis, GDP-Man => GDP-L-Fuc (M01016)
* C19-Steroid hormone biosynthesis (androgen backdoor pathway), pregnenolone => androsterone => dihydrotestosterone (M00977)
* GPI-anchor remodeling (M00983)
* UDP-GlcNAc biosynthesis, GlcNAc => UDP-GlcNAc (M01003)
* GDP-Man biosynthesis, Man => GDP-Man (M01015)
* GDP-L-Fuc biosynthesis, L-Fuc => GDP-L-Fuc (M01001)
* GDP-Man biosynthesis, Fru-6P => GDP-Man (M01000)
* C19-Steroid hormone biosynthesis, pregnenolone => testosterone => dihydrotestosterone (M00976)

Related pathways:
* Glycolysis / Gluconeogenesis; Citrate cycle (TCA cycle); Pentose phosphate pathway; Pentose and glucuronate interconversions; Fructose and mannose metabolism; Galactose metabolism; Ascorbate and aldarate metabolism; Fatty acid biosynthesis; Fatty acid elongation; Fatty acid degradation; Steroid biosynthesis; Primary bile acid biosynthesis; Ubiquinone and other terpenoid-quinone biosynthesis; Steroid hormone biosynthesis; Oxidative phosphorylation; Arginine biosynthesis; Purine metabolism; Caffeine metabolism; Pyrimidine metabolism; Alanine, aspartate and glutamate metabolism; Glycine, serine and threonine metabolism; Cysteine and methionine metabolism; Valine, leucine and isoleucine degradation; Valine, leucine and isoleucine biosynthesis; Lysine degradation; Arginine and proline metabolism; Histidine metabolism; Tyrosine metabolism; Phenylalanine metabolism; Tryptophan metabolism; Phenylalanine, tyrosine and tryptophan biosynthesis; beta-Alanine metabolism; Taurine and hypotaurine metabolism; Phosphonate and phosphinate metabolism; Selenocompound metabolism; D-Amino acid metabolism; Glutathione metabolism; Starch and sucrose metabolism; N-Glycan biosynthesis; Other glycan degradation; Mucin type O-glycan biosynthesis; Various types of N-glycan biosynthesis; Other types of O-glycan biosynthesis; Mannose type O-glycan biosynthesis; Amino sugar and nucleotide sugar metabolism; Neomycin, kanamycin and gentamicin biosynthesis; Glycosaminoglycan degradation; Glycosaminoglycan biosynthesis - chondroitin sulfate / dermatan sulfate; Glycosaminoglycan biosynthesis - keratan sulfate; Glycosaminoglycan biosynthesis - heparan sulfate / heparin; Biosynthesis of various nucleotide sugars; Glycerolipid metabolism; Inositol phosphate metabolism; Glycosylphosphatidylinositol (GPI)-anchor biosynthesis; Glycerophospholipid metabolism; Ether lipid metabolism; Arachidonic acid metabolism; Linoleic acid metabolism; alpha-Linolenic acid metabolism; Sphingolipid metabolism; Glycosphingolipid biosynthesis - lacto and neolacto series; Glycosphingolipid biosynthesis - globo and isoglobo series; Glycosphingolipid biosynthesis - ganglio series; Pyruvate metabolism; Glyoxylate and dicarboxylate metabolism; Propanoate metabolism; Butanoate metabolism; One carbon pool by folate; Thiamine metabolism; Riboflavin metabolism; Vitamin B6 metabolism; Nicotinate and nicotinamide metabolism; Pantothenate and CoA biosynthesis; Biotin metabolism; Lipoic acid metabolism; Folate biosynthesis; Retinol metabolism; Porphyrin metabolism; Terpenoid backbone biosynthesis; Nitrogen metabolism; Sulfur metabolism; Metabolism of xenobiotics by cytochrome P450; Drug metabolism - cytochrome P450; Drug metabolism - other enzymes; Biosynthesis of unsaturated fatty acids
